Tetrahydrobiopterin metabolism in Streptococcus pneumoniae GA17570
Subsystem of AGORA2 Streptococcus pneumoniae GA17570, a genome-scale metabolic model of Streptococcus pneumoniae GA17570, version 2.01. It holds 3 reactions and 2 genes.

1. 6, 7-Dihydropteridine Reductase (DHPR), EC 1.5.1.34
   6,7-dihydrobiopterin + H+ + NADH → NAD+ + 5,6,7,8-tetrahydrobiopterin  (cytosol)
   Genes: SPAR50_RS06315

2. GTP Cyclohydrolase I (GTPCI), EC 3.5.4.16
   GTP + H2O → 7,8-dihydroneopterin 3-triphosphate(4-) + Formate + H+  (cytosol)
   Genes: 760791.3.287_1.peg

3. NADPH:6, 7-Dihydropteridine Oxidoreductase Ec:1.5.1.34 (r0398)
   6,7-dihydrobiopterin + H+ + NADPH → NADP+ + 5,6,7,8-tetrahydrobiopterin  (cytosol)
   Genes: SPAR50_RS06315

Genes: SPAR50_RS06315, 760791.3.287_1.peg